One subsystem of I48 (AGStecher/OMM12-Resource), a genome-scale metabolic model of Bacteroides caecimuris: 4 reactions and 3 genes.

reaction | equation | compartment | EC | gene rule | PMID
L-Leucine:2-oxoglutarate aminotransferase | 2-Oxoglutarate + L-Leucine <-> L-Glutamate + 4MOP | cytosol | 2.6.1.42 | QQR18763_1 | -
L-Valine:2-oxoglutarate aminotransferase | 2-Oxoglutarate + L-Valine <-> L-Glutamate + 3-Methyl-2-oxobutanoate | cytosol | 2.6.1.42 | QQR18763_1 | -
L-Isoleucine:2-oxoglutarate aminotransferase | 2-Oxoglutarate + L-Isoleucine <-> L-Glutamate + 3MOP | cytosol | 2.6.1.42 | QQR18763_1 | -
2-oxobutanoate:ferredoxin 2-oxidoreductase (CoA-propionylating) | CoA + 2-Oxobutyrate + 2 Oxidizedferredoxin -> CO2 + H+ + Propionyl-CoA + 2 Reducedferredoxin | cytosol | 1.2.7.7 | QQR17875_1 and QQR17878_1 | -

Subsystem: L-valine degradation III (oxidative Stickland reaction)